BiGGr 562_61628: genome-scale metabolic model of Escherichia coli (genome 562.61628)
A strain model in the BiGGr repository.

The model has 2734 reactions, 1955 metabolites and 1506 genes. Metabolites by compartment: cytosol 1146, periplasm 467, extracellular space 342.
The model file names no subsystems; reactions are grouped by the subsystem or pathway that their identifiers have in BiGG, VMH, KEGG or MetaCyc, so a group may be only a fragment of its pathway.

Subsystems (reactions, genes):
- Reactions with no subsystem: 580, 262
- Exchange and demand reactions: 337, 0
- Transport, Inner Membrane: 301, 269
- Transport, Outer Membrane Porin: 268, 8
- Alternate Carbon Metabolism: 208, 195
- Cofactor and Prosthetic Group Biosynthesis: 145, 134
- Transport: 132, 102
- Nucleotide Salvage Pathway: 128, 85
- Inorganic Ion Transport and Metabolism: 68, 65
- Cell Envelope Biosynthesis: 54, 40
- Oxidative Phosphorylation: 49, 95
- Glycerophospholipid metabolism: 39, 11
- Transport, Outer Membrane: 39, 21
- Arginine and proline metabolism: 38, 40
- Membrane Lipid Metabolism: 29, 9
- Purine and Pyrimidine Biosynthesis: 26, 21
- Tyrosine, Tryptophan, and Phenylalanine Metabolism: 24, 25
- Lipopolysaccharide Biosynthesis / Recycling: 22, 23
- Threonine and Lysine Metabolism: 19, 25
- Glycolysis / Gluconeogenesis: 18, 33
- Glycine and Serine Metabolism: 18, 20
- Valine, leucine, and isoleucine metabolism: 16, 15
- Nitrogen metabolism: 14, 12
- Methionine Metabolism: 14, 10
- Citric Acid Cycle: 13, 22
- Cysteine Metabolism: 12, 20
- Pentose phosphate pathway: 12, 13
- Nucleotide Metabolism: 9, 9
- Pyruvate metabolism: 9, 34
- Methylglyoxal Metabolism: 9, 11
- Alanine and Aspartate Metabolism: 8, 12
- Histidine metabolism: 8, 9
- Metabolite Repair: 8, 2
- Anaplerotic Reactions: 7, 10
- Folate Metabolism: 7, 8
- Cofactor and Prosthetic Group Metabolism: 5, 7
- Glyoxylate Metabolism: 5, 4
- Murein Recycling: 5, 5
- Glutamate metabolism: 4, 5
- Purine metabolism: 3, 2
- Amino Acid Metabolism: 2, 2
- Carbohydrates and related molecules: 2, 3
- Alternate Carbon: 2, 1
- Inorganic polyphosphates metabolism: 1, 3
- Vitamins & Cofactor Biosynthesis: 1, 1
- Nicotinate and nicotinamide metabolism: 1, 2
- Cell Wall/Membrane/Envelope Metabolism: 1, 1
- Folate biosynthesis: 1, 1
- Nucleotides and nucleic acids: 1, 0
- Carbohydrate Metabolism: 1, 1
- Pyrimidine metabolism: 1, 2
- Glycine, serine and threonine metabolism: 1, 1
- Alternate Carbon and Nitrogen source, Amines and Polyamines Metabolism: 1, 1
- Galactose metabolism: 1, 1
- Amino acids and related molecules: 1, 1
- ROS Detoxification: 1, 2
- Other Amino Acid Metabolism: 1, 1
- Biomass and maintenance functions: 1, 0
- Benzoate degradation: 1, 1
- Glutathione metabolism: 1, 1
- Vitamin B6 metabolism: 1, 1

Biomass reaction Biomass reaction: 0.000223 (6R)-10-formyltetrahydrofolate(2-) [cytosol] + 2.6e-05 di-mu-sulfido-diiron(2+) [cytosol] + 0.000223 3-(all-trans-octaprenyl)benzene-1,2-diol [cytosol] + 0.00026 tetra-mu3-sulfido-tetrairon(2+) [cytosol] + 0.513689 L-alanine [cytosol] + 0.000223 (S)-S-adenosyl-L-methionine [cytosol] + 0.295792 L-argininium(1+) [cytosol] + 0.241055 L-asparagine [cytosol] + 0.241055 L-aspartate(1-) [cytosol] + 75.5522 ATP(4-) [cytosol] + 2e-06 biotinate [cytosol] + 0.005205 calcium(2+) [cytosol] + 0.005205 chloride [cytosol] + 0.000576 coenzyme A(4-) [cytosol] + 2.5e-05 cobalt(2+) [cytosol] + 0.133508 CTP(4-) [cytosol] + 0.000709 copper(2+) [cytosol] + 0.09158 L-cysteine zwitterion [cytosol] + 0.026166 dATP(4-) [cytosol] + 0.027017 dCTP(4-) [cytosol] + 0.027017 dGTP(4-) [cytosol] + 0.026166 dTTP(4-) [cytosol] + 0.000223 Flavin adenine dinucleotide oxidized [cytosol] + 0.006715 iron(2+) [cytosol] + 0.007808 iron(3+) [cytosol] + 0.26316 L-glutamine [cytosol] + 0.26316 L-glutamate(1-) [cytosol] + 0.612638 glycine [cytosol] + 0.215096 GTP(4-) [cytosol] + 70.0288 water [cytosol] + 0.094738 L-histidine zwitterion [cytosol] + 0.290529 L-isoleucine zwitterion [cytosol] + 0.195193 potassium(1+) [cytosol] + 0.019456 (KDO)2-lipid IVA(6-) [extracellular space] + 0.450531 L-leucine zwitterion [cytosol] + 0.343161 L-lysinium(1+) [cytosol] + 0.153686 L-methionine [cytosol] + 0.008675 magnesium(2+) [cytosol] + 0.000223 (6R)-5,10-methylenetetrahydrofolate(2-) [cytosol] + 0.000691 manganese(2+) [cytosol] + 7e-06 molybdate [cytosol] + 0.013894 Two disacharide linked murein units, pentapeptide crosslinked tetrapeptide (A2pm->D-ala) (middle of chain) [periplasm] + 0.001831 NAD(1-) [cytosol] + 0.000447 NADP(3-) [cytosol] + 0.013013 ammonium [cytosol] + 0.000323 nickel(2+) [cytosol] + 0.063814 1,2-dihexadecanoyl-sn-glycero-3-phosphoethanolamine zwitterion [periplasm] + 0.075214 Phosphatidylethanolamine (dihexadec-9enoyl, n-C16:1) [periplasm] + 0.185265 L-phenylalanine zwitterion [cytosol] + 0.000223 ferroheme b(2-) [cytosol] + 0.221055 L-proline [cytosol] + 0.000223 pyridoxal 5'-phosphate(2-) [cytosol] + 0.000223 riboflavin [cytosol] + 0.215792 L-serine [cytosol] + 0.000223 siroheme(8-) [cytosol] + 0.004338 sulfate [cytosol] + 9.8e-05 succinyl-CoA(5-) [cytosol] + 0.000223 (6S)-5,6,7,8-tetrahydrofolate(2-) [cytosol] + 0.000223 thiamine(1+) diphosphate(3-) [cytosol] + 0.253687 L-threonine zwitterion [cytosol] + 0.056843 L-tryptophan zwitterion [cytosol] + 0.137896 L-tyrosine [cytosol] + 5.5e-05 ditrans,polycis-undecaprenyl diphosphate(3-) [cytosol] + 0.144104 UTP(4-) [cytosol] + 0.423162 L-valine zwitterion [cytosol] + 0.000341 zinc(2+) [cytosol] => 75.3772 ADP(3-) [cytosol] + 75.3772 hydron [cytosol] + 75.3732 hydrogenphosphate [cytosol] + 0.773903 diphosphate(3-) [cytosol]

Biomass reaction Biomass reaction: 0.000223 (6R)-10-formyltetrahydrofolate(2-) [cytosol] + 0.000223 2-demethylmenaquinol-8 [cytosol] + 2.5e-05 di-mu-sulfido-diiron(2+) [cytosol] + 0.000248 tetra-mu3-sulfido-tetrairon(2+) [cytosol] + 0.000223 5-Methyltetrahydrofolate [cytosol] + 0.000279 acetyl-CoA(4-) [cytosol] + 0.000223 cobamamide [cytosol] + 0.499149 L-alanine [cytosol] + 0.000223 (S)-S-adenosyl-L-methionine [cytosol] + 0.28742 L-argininium(1+) [cytosol] + 0.234232 L-asparagine [cytosol] + 0.234232 L-aspartate(1-) [cytosol] + 75.5522 ATP(4-) [cytosol] + 2e-06 biotinate [cytosol] + 0.004952 calcium(2+) [cytosol] + 0.000223 chorismate(2-) [cytosol] + 0.004952 chloride [cytosol] + 0.002944 Cardiolipin (tetrahexadecanoyl, n-C16:0) [periplasm] + 0.00229 Cardiolipin (tetrahexadec-9-enoyl, n-C16:1) [periplasm] + 0.00118 Cardiolipin (tetraoctadec-11-enoyl, n-C18:1) [periplasm] + 0.000168 coenzyme A(4-) [cytosol] + 2.4e-05 cobalt(2+) [cytosol] + 0.008151 Core oligosaccharide lipid A [extracellular space] + 0.129799 CTP(4-) [cytosol] + 0.000674 copper(2+) [cytosol] + 0.088988 L-cysteine zwitterion [cytosol] + 0.024805 dATP(4-) [cytosol] + 0.025612 dCTP(4-) [cytosol] + 0.025612 dGTP(4-) [cytosol] + 0.024805 dTTP(4-) [cytosol] + 0.000223 enterobactin [cytosol] + 0.000223 Flavin adenine dinucleotide oxidized [cytosol] + 0.006388 iron(2+) [cytosol] + 0.007428 iron(3+) [cytosol] + 0.255712 L-glutamine [cytosol] + 0.255712 L-glutamate(1-) [cytosol] + 0.595297 glycine [cytosol] + 0.154187 Glycogen [cytosol] + 0.000223 glutathionate(1-) [cytosol] + 0.209121 GTP(4-) [cytosol] + 70.0288 water [cytosol] + 0.000223 ferroheme o(2-) [cytosol] + 0.092056 L-histidine zwitterion [cytosol] + 0.282306 L-isoleucine zwitterion [cytosol] + 0.18569 potassium(1+) [cytosol] + 0.437778 L-leucine zwitterion [cytosol] + 3e-06 Lipoate (protein bound) [cytosol] + 0.333448 L-lysinium(1+) [cytosol] + 3.1e-05 malonyl-CoA(5-) [cytosol] + 0.149336 L-methionine [cytosol] + 0.008253 magnesium(2+) [cytosol] + 0.000223 (6R)-5,10-methylenetetrahydrofolate(2-) [cytosol] + 0.000658 manganese(2+) [cytosol] + 7e-06 molybdate [cytosol] + 7e-06 Molybdopterin cytosine dinucleotide [cytosol] + 7e-06 Molybdopterin guanine dinucleotide [cytosol] + 0.000223 menaquinol-8 [cytosol] + 0.001345 Two linked disacharide tripeptide murein units (uncrosslinked, middle of chain) [periplasm] + 0.000605 Two disacharide linked murein units, tripeptide crosslinked tetrapeptide (A2pm->D-ala) (middle of chain) [periplasm] + 0.005381 Two linked disacharide tetrapeptide murein units (uncrosslinked, middle of chain) [periplasm] + 0.005448 Two disacharide linked murein units, tetrapeptide corsslinked tetrapeptide (A2pm->D-ala) (middle of chain) [periplasm] + 0.000673 Three disacharide linked murein units (tetrapeptide crosslinked tetrapeptide (A2pm->D-ala) & tetrapeptide corsslinked tetrapeptide (A2pm->D-ala)) (middle of chain) [periplasm] + 0.001787 NAD(1-) [cytosol] + 4.5e-05 NADH(2-) [cytosol] + 0.000112 NADP(3-) [cytosol] + 0.000335 NADPH(4-) [cytosol] + 0.012379 ammonium [cytosol] + 0.000307 nickel(2+) [cytosol] + 0.044164 1,2-dihexadecanoyl-sn-glycero-3-phosphoethanolamine zwitterion [periplasm] + 0.03435 Phosphatidylethanolamine (dihexadec-9enoyl, n-C16:1) [periplasm] + 0.017704 Phosphatidylethanolamine (dioctadec-11-enoyl, n-C18:1) [periplasm] + 0.010599 Phosphatidylglycerol (dihexadecanoyl, n-C16:0) [periplasm] + 0.008244 Phosphatidylglycerol (dihexadec-9-enoyl, n-C16:1) [periplasm] + 0.004249 Phosphatidylglycerol (dioctadec-11-enoyl, n-C18:1) [periplasm] + 0.180021 L-phenylalanine zwitterion [cytosol] + 0.000223 ferroheme b(2-) [cytosol] + 0.214798 L-proline [cytosol] + 0.03327 1,4-butanediammonium [cytosol] + 0.000223 pyridoxal 5'-phosphate(2-) [cytosol] + 0.000223 ubiquinol-8 [cytosol] + 0.000223 riboflavin [cytosol] + 0.209684 L-serine [cytosol] + 0.000223 siroheme(8-) [cytosol] + 0.004126 sulfate [cytosol] + 0.006744 spermidine(3+) [cytosol] + 9.8e-05 succinyl-CoA(5-) [cytosol] + 0.000223 (6S)-5,6,7,8-tetrahydrofolate(2-) [cytosol] + 0.000223 thiamine(1+) diphosphate(3-) [cytosol] + 0.246506 L-threonine zwitterion [cytosol] + 0.055234 L-tryptophan zwitterion [cytosol] + 0.133993 L-tyrosine [cytosol] + 5.5e-05 ditrans,polycis-undecaprenyl diphosphate(3-) [cytosol] + 0.140101 UTP(4-) [cytosol] + 0.411184 L-valine zwitterion [cytosol] + 0.000324 zinc(2+) [cytosol] => 75.3772 ADP(3-) [cytosol] + 75.3772 hydron [cytosol] + 75.3732 hydrogenphosphate [cytosol] + 0.749831 diphosphate(3-) [cytosol]